Pathway: Quorum sensing - Rhodococcus sp. M8-50
KEGG pathway rhos02024
Organism: Rhodococcus sp. M8-50 (Prokaryotes > Bacteria > Actinomycetota > Rhodococcus)
Projected from a reference pathway through KEGG orthologs, so not all of it need apply to this organism.
Only part of this genome's gene assignments is listed here.
Class: Cellular Processes > Cellular community - prokaryotes

Quorum sensing (QS) is a regulatory system that allows bacteria to share information about cell density and adjust gene expression accordingly. All QS bacteria produce and release chemical signal molecules called autoinducers (AIs) that increase in concentration as a function of cell density. The most commonly studied AIs belong to one of the following three categories: acylated homoserine lactones, also referred to as AI-1, used by Gram-negative bacteria; peptide signals, used by Gram-positive bacteria; and AI-2, used by both Gram-negative and Gram-positive bacteria. QS can be divided into at least 4 steps: production of AIs by the bacterial cell; release of AIs, either actively or passively, into the surrounding environment; recognition of AIs by specific receptors; and leading to changes in gene regulation once they exceed a threshold concentration. The processes controlled by QS include virulence, competence, conjugation, antibiotic production, motility, sporulation, and biofilm formation.

Genes
- QWW67_05515: long-chain fatty acid--CoA ligase [K01897; EC 6.2.1.3]
- QWW67_25680: AMP-binding protein [K01897; EC 6.2.1.3]
- QWW67_27655: long-chain fatty acid--CoA ligase [K01897; EC 6.2.1.3]
- QWW67_11905: ABC transporter substrate-binding protein [K01999]
- secA (QWW67_06910): preprotein translocase subunit SecA [K03070; EC 7.4.2.8]
- secE (QWW67_08745): preprotein translocase subunit SecE [K03073]
- secG (QWW67_02915): preprotein translocase subunit SecG [K03075]
- secY (QWW67_07905): preprotein translocase subunit SecY [K03076]
- ffh (QWW67_01065): signal recognition particle subunit SRP54 [K03106; EC 3.6.5.4]
- ftsY (QWW67_01045): fused signal recognition particle receptor [K03110]
- yajC (QWW67_02245): preprotein translocase subunit YajC [K03210]
- yidC (QWW67_17355): YidC/Oxa1 family membrane protein insertase [K03217]
- ribD (QWW67_02855): diaminohydroxyphosphoribosylaminopyrimidine deaminase / 5-amino-6-(5-phosphoribosylamino)uracil reductase [K11752; EC 3.5.4.26, 1.1.1.193]
